A KEGG organism pathway
Organism: Enterobacter cancerogenus (Prokaryotes > Bacteria > Enterobacteria > Enterobacter)
Projected from a reference pathway through KEGG orthologs, so not all of it need apply to this organism.

Reaction sequence 1
1) D-Fructose 6-phosphate => D-Glucosamine 6-phosphate. L-Glutamine + D-Fructose 6-phosphate <=> L-Glutamate + D-Glucosamine 6-phosphate (R00768, EC 2.6.1.16). Catalysed by glutamine---fructose-6-phosphate transaminase (isomerizing): glmS (CWI88_22780).
2) D-Glucosamine 6-phosphate => alpha-D-Glucosamine 1-phosphate. alpha-D-Glucosamine 1-phosphate <=> D-Glucosamine 6-phosphate (R02060, EC 5.4.2.10). Catalysed by phosphoglucosamine mutase: CWI88_02580.
3) alpha-D-Glucosamine 1-phosphate => N-Acetyl-alpha-D-glucosamine 1-phosphate. Acetyl-CoA + alpha-D-Glucosamine 1-phosphate <=> CoA + N-Acetyl-alpha-D-glucosamine 1-phosphate (R05332, EC 2.3.1.157). Catalysed by bifunctional UDP-N-acetylglucosamine pyrophosphorylase / glucosamine-1-phosphate N-acetyltransferase: glmU (CWI88_22770).
4) N-Acetyl-alpha-D-glucosamine 1-phosphate => UDP-N-acetyl-alpha-D-glucosamine. UTP + N-Acetyl-alpha-D-glucosamine 1-phosphate <=> Diphosphate + UDP-N-acetyl-alpha-D-glucosamine (R00416, EC 2.7.7.23). Catalysed by bifunctional UDP-N-acetylglucosamine pyrophosphorylase / glucosamine-1-phosphate N-acetyltransferase: glmU.
5) UDP-N-acetyl-alpha-D-glucosamine => UDP-N-acetyl-3-(1-carboxyvinyl)-D-glucosamine. Phosphoenolpyruvate + UDP-N-acetyl-alpha-D-glucosamine <=> UDP-N-acetyl-3-(1-carboxyvinyl)-D-glucosamine + Orthophosphate (R00660, EC 2.5.1.7). Catalysed by UDP-N-acetylglucosamine 1-carboxyvinyltransferase: murA (CWI88_02490).
6) UDP-N-acetyl-3-(1-carboxyvinyl)-D-glucosamine => UDP-N-acetylmuramate. UDP-N-acetylmuramate + NAD+ <=> UDP-N-acetyl-3-(1-carboxyvinyl)-D-glucosamine + NADH + H+ (R03191, EC 1.3.1.98). Catalysed by UDP-N-acetylmuramate dehydrogenase: murB (CWI88_21595). Alternatively: UDP-N-acetylmuramate + NADP+ <=> UDP-N-acetyl-3-(1-carboxyvinyl)-D-glucosamine + NADPH + H+ (R03192, EC 1.3.1.98). Catalysed by UDP-N-acetylmuramate dehydrogenase: murB.

Reaction sequence 2
1) UDP-N-acetyl-alpha-D-glucosamine => UDP-2-acetamido-2,6-dideoxy-beta-L-arabino-hexos-4-ulose. UDP-N-acetyl-alpha-D-glucosamine <=> UDP-2-acetamido-2,6-dideoxy-beta-L-arabino-hexos-4-ulose + H2O (R09697, EC 4.2.1.115). Catalysed by UDP-N-acetylglucosamine 4,6-dehydratase: fnlA (CWI88_07910); UDP-N-acetylglucosamine 4,6-dehydratase: CWI88_07845.
2) UDP-2-acetamido-2,6-dideoxy-beta-L-arabino-hexos-4-ulose => UDP-4-amino-4,6-dideoxy-N-acetyl-beta-L-idosamine. UDP-2-acetamido-2,6-dideoxy-beta-L-arabino-hexos-4-ulose + L-Glutamate <=> UDP-4-amino-4,6-dideoxy-N-acetyl-beta-L-idosamine + 2-Oxoglutarate (R12606, EC 2.6.1.-). Catalysed by UDP-4-amino-4,6-dideoxy-N-acetyl-beta-L-idosamine transaminase / UDP-N-acetylbacillosamine transaminase: CWI88_07850.
3) UDP-4-amino-4,6-dideoxy-N-acetyl-beta-L-idosamine => UDP-2,4-diacetamido-2,4,6-trideoxy-beta-L-idose. UDP-4-amino-4,6-dideoxy-N-acetyl-beta-L-idosamine + Acetyl-CoA <=> UDP-2,4-diacetamido-2,4,6-trideoxy-beta-L-idose + CoA (R12561, EC 2.3.1.-). Catalysed by UDP-4-amino-4,6-dideoxy-N-acetyl-beta-L-idosamine acetyltransferase: CWI88_07865.
4) UDP-2,4-diacetamido-2,4,6-trideoxy-beta-L-idose <=> UDP-2,4-diacetamido-2,4,6-trideoxy-beta-L-gulose (R12563, EC 5.1.3.-). Catalysed by UDP-2,4-diacetamido-2,4,6-trideoxy-beta-L-idose 2-epimerase: neuC (CWI88_07855).
5) UDP-2,4-diacetamido-2,4,6-trideoxy-beta-L-gulose => 2,4-Diacetamido-2,4,6-trideoxy-beta-L-gulose. UDP-2,4-diacetamido-2,4,6-trideoxy-beta-L-gulose + H2O <=> 2,4-Diacetamido-2,4,6-trideoxy-beta-L-gulose + UDP (R12564, EC 3.6.1.-). Catalysed by UDP-2,4-diacetamido-2,4,6-trideoxy-beta-L-gulopyranose hydrolase / UDP-2-acetamido-4-(D-alanylamino)-2,4,6-trideoxy-alpha-D-mannopyranose hydrolase: CWI88_07870.
6) 2,4-Diacetamido-2,4,6-trideoxy-beta-L-gulose => 5,7-Diacetamido-3,5,7,9-tetradeoxy-L-glycero-D-galacto-non-2-ulosonic acid. 2,4-Diacetamido-2,4,6-trideoxy-beta-L-gulose + Phosphoenolpyruvate + H2O <=> 5,7-Diacetamido-3,5,7,9-tetradeoxy-L-glycero-D-galacto-non-2-ulosonic acid + Orthophosphate (R12565, EC 2.5.1.-). Catalysed by 2,4-diacetamido-2,4,6-trideoxy-beta-L-gulose transferase: neuB (CWI88_07860).
7) 5,7-Diacetamido-3,5,7,9-tetradeoxy-L-glycero-D-galacto-non-2-ulosonic acid => CMP-5,7-diacetamido-3,5,7,9-tetradeoxy-L-glycero-D-galacto-non-2-ulosonic acid. CTP + 5,7-Diacetamido-3,5,7,9-tetradeoxy-L-glycero-D-galacto-non-2-ulosonic acid <=> CMP-5,7-diacetamido-3,5,7,9-tetradeoxy-L-glycero-D-galacto-non-2-ulosonic acid + Diphosphate (R12568, EC 2.7.7.-). Catalysed by N,N'-diacetyl-8-epilegionaminate cytidylyltransferase: CWI88_07880.

Reaction sequence 3
1) Sedoheptulose 7-phosphate <=> D-glycero-beta-D-manno-Heptose 7-phosphate (R05645, EC 5.3.1.28). Catalysed by D-sedoheptulose 7-phosphate isomerase: gmhA (CWI88_17795).
2) D-glycero-beta-D-manno-Heptose 7-phosphate => D-glycero-beta-D-manno-Heptose 1,7-bisphosphate. ATP + D-glycero-beta-D-manno-Heptose 7-phosphate <=> ADP + D-glycero-beta-D-manno-Heptose 1,7-bisphosphate (R05646, EC 2.7.1.167). Catalysed by D-beta-D-heptose 7-phosphate kinase / D-beta-D-heptose 1-phosphate adenosyltransferase: CWI88_03170.
3) D-glycero-beta-D-manno-Heptose 1,7-bisphosphate => D-glycero-beta-D-manno-Heptose 1-phosphate. D-glycero-beta-D-manno-Heptose 1,7-bisphosphate + H2O <=> D-glycero-beta-D-manno-Heptose 1-phosphate + Orthophosphate (R05647, EC 3.1.3.82). Catalysed by D-glycero-D-manno-heptose 1,7-bisphosphate phosphatase: CWI88_17930.
4) D-glycero-beta-D-manno-Heptose 1-phosphate => ADP-D-glycero-beta-D-manno-heptose. ATP + D-glycero-beta-D-manno-Heptose 1-phosphate <=> Diphosphate + ADP-D-glycero-beta-D-manno-heptose (R05644, EC 2.7.7.70). Catalysed by D-beta-D-heptose 7-phosphate kinase / D-beta-D-heptose 1-phosphate adenosyltransferase: CWI88_03170.
5) ADP-D-glycero-beta-D-manno-heptose <=> ADP-L-glycero-beta-D-manno-heptose (R05176, EC 5.1.3.20). Catalysed by ADP-L-glycero-D-manno-heptose 6-epimerase: CWI88_00710.

Reaction sequence 4
1) D-Ribulose 5-phosphate => D-Arabinose 5-phosphate. D-Arabinose 5-phosphate <=> D-Ribulose 5-phosphate (R01530, EC 5.3.1.13). Catalysed by arabinose-5-phosphate isomerase: CWI88_02450.
2) D-Arabinose 5-phosphate => 3-Deoxy-D-manno-octulosonate 8-phosphate. 3-Deoxy-D-manno-octulosonate 8-phosphate + Orthophosphate <=> Phosphoenolpyruvate + D-Arabinose 5-phosphate + H2O (R03254, EC 2.5.1.55). Catalysed by 2-dehydro-3-deoxyphosphooctonate aldolase (KDO 8-P synthase): CWI88_09595.
3) 3-Deoxy-D-manno-octulosonate 8-phosphate => 3-Deoxy-D-manno-octulosonate. 3-Deoxy-D-manno-octulosonate 8-phosphate + H2O <=> 3-Deoxy-D-manno-octulosonate + Orthophosphate (R03350, EC 3.1.3.45). Catalysed by 3-deoxy-D-manno-octulosonate 8-phosphate phosphatase (KDO 8-P phosphatase): CWI88_02445.
4) 3-Deoxy-D-manno-octulosonate => CMP-3-deoxy-D-manno-octulosonate. CTP + 3-Deoxy-D-manno-octulosonate <=> Diphosphate + CMP-3-deoxy-D-manno-octulosonate (R03351, EC 2.7.7.38). Catalysed by 3-deoxy-manno-octulosonate cytidylyltransferase (CMP-KDO synthetase): CWI88_14625.

Reaction sequence 5
1) UDP-glucose => UDP-glucuronate. UDP-glucose + H2O + 2 NAD+ <=> UDP-glucuronate + 2 NADH + 2 H+ (R00286, EC 1.1.1.22). Catalysed by UDPglucose 6-dehydrogenase: CWI88_07950.
2) UDP-glucuronate => UDP-L-Ara4O. UDP-glucuronate + NAD+ <=> UDP-L-Ara4O + CO2 + NADH + H+ (R07658, EC 1.1.1.305). Catalysed by UDP-4-amino-4-deoxy-L-arabinose formyltransferase / UDP-glucuronic acid dehydrogenase (UDP-4-keto-hexauronic acid decarboxylating): CWI88_21375.
3) UDP-L-Ara4O => UDP-L-Ara4N. UDP-L-Ara4O + L-Glutamate <=> UDP-L-Ara4N + 2-Oxoglutarate (R07659, EC 2.6.1.87). Catalysed by UDP-4-amino-4-deoxy-L-arabinose-oxoglutarate aminotransferase: CWI88_21385.
4) UDP-L-Ara4N => UDP-L-Ara4FN. 10-Formyltetrahydrofolate + UDP-L-Ara4N <=> Tetrahydrofolate + UDP-L-Ara4FN (R07660, EC 2.1.2.13). Catalysed by UDP-4-amino-4-deoxy-L-arabinose formyltransferase / UDP-glucuronic acid dehydrogenase (UDP-4-keto-hexauronic acid decarboxylating): CWI88_21375.
5) UDP-L-Ara4FN => Undecaprenyl phosphate alpha-L-Ara4FN. UDP-L-Ara4FN + di-trans,poly-cis-Undecaprenyl phosphate <=> Undecaprenyl phosphate alpha-L-Ara4FN + UDP (R07661, EC 2.4.2.53). Catalysed by undecaprenyl-phosphate 4-deoxy-4-formamido-L-arabinose transferase: CWI88_21380.
6) Undecaprenyl phosphate alpha-L-Ara4FN => Undecaprenyl phosphate alpha-L-Ara4N. Undecaprenyl phosphate alpha-L-Ara4FN + H2O <=> Undecaprenyl phosphate alpha-L-Ara4N + Formate (R07662, EC 3.5.1.-). Catalysed by undecaprenyl phosphate-alpha-L-ara4FN deformylase: CWI88_21370.

Reaction sequence 6
1) UDP-N-acetyl-alpha-D-glucosamine => UDP-2-acetamido-2,6-dideoxy-beta-L-arabino-hexos-4-ulose. Reaction R09697 (fnlA, CWI88_07845), as in step 1 of reaction sequence 2.
2) UDP-2-acetamido-2,6-dideoxy-beta-L-arabino-hexos-4-ulose <=> UDP-2-acetamido-2,6-dideoxy-beta-L-lyxo-4-hexulose (R12553, EC 1.1.1.367). Catalysed by UDP-2-acetamido-2,6-beta-L-arabino-hexul-4-ose reductase: CWI88_07915.
3) UDP-2-acetamido-2,6-dideoxy-beta-L-lyxo-4-hexulose => UDP-2-acetamido-2,6-dideoxy-beta-L-talose. UDP-2-acetamido-2,6-dideoxy-beta-L-lyxo-4-hexulose + NADPH + H+ <=> UDP-2-acetamido-2,6-dideoxy-beta-L-talose + NADP+ (R12552, EC 1.1.1.367). Catalysed by UDP-2-acetamido-2,6-beta-L-arabino-hexul-4-ose reductase: CWI88_07915.
4) UDP-2-acetamido-2,6-dideoxy-beta-L-talose <=> UDP-N-acetyl-beta-L-fucosamine (R10676, EC 5.1.3.28). Catalysed by UDP-N-acetyl-L-fucosamine synthase: CWI88_07920.

Reaction sequence 7
1) D-Glucose 1-phosphate => dTDP-glucose. dTTP + D-Glucose 1-phosphate <=> Diphosphate + dTDP-glucose (R02328, EC 2.7.7.24). Catalysed by glucose-1-phosphate thymidylyltransferase: CWI88_07945.
2) dTDP-glucose => dTDP-4-oxo-6-deoxy-D-glucose. dTDP-glucose <=> dTDP-4-oxo-6-deoxy-D-glucose + H2O (R06513, EC 4.2.1.46). Catalysed by dTDP-glucose 4,6-dehydratase: rfbB (CWI88_07940).
3) dTDP-4-oxo-6-deoxy-D-glucose => dTDP-4-amino-4,6-dideoxy-D-galactose. dTDP-4-amino-4,6-dideoxy-D-galactose + 2-Oxoglutarate <=> dTDP-4-oxo-6-deoxy-D-glucose + L-Glutamate (R04438, EC 2.6.1.59). Catalysed by dTDP-4-amino-4,6-dideoxygalactose transaminase: CWI88_21945.
4) dTDP-4-amino-4,6-dideoxy-D-galactose => dTDP-4-acetamido-4,6-dideoxy-alpha-D-galactose. Acetyl-CoA + dTDP-4-amino-4,6-dideoxy-D-galactose <=> CoA + dTDP-4-acetamido-4,6-dideoxy-alpha-D-galactose (R10142, EC 2.3.1.210). Catalysed by dTDP-4-amino-4,6-dideoxy-D-galactose acyltransferase: CWI88_21950.

Reaction sequence 8
1) alpha-D-Glucose => alpha-D-Glucose 6-phosphate. ATP + alpha-D-Glucose <=> ADP + alpha-D-Glucose 6-phosphate (R01786, EC 2.7.1.2). Catalysed by glucokinase: CWI88_06430.
2) alpha-D-Glucose 6-phosphate => D-Glucose 1-phosphate. D-Glucose 1-phosphate <=> alpha-D-Glucose 6-phosphate (R00959, EC 5.4.2.2). Catalysed by phosphoglucomutase: CWI88_15955.
3) D-Glucose 1-phosphate => UDP-glucose. UTP + D-Glucose 1-phosphate <=> Diphosphate + UDP-glucose (R00289, EC 2.7.7.9). Catalysed by UTP--glucose-1-phosphate uridylyltransferase: CWI88_07840, galU (CWI88_09745).

Reaction sequence 9
1) D-Fructose 6-phosphate <=> D-Mannose 6-phosphate. D-Mannose 6-phosphate <=> D-Fructose 6-phosphate (R00772, EC 5.3.1.8). Catalysed by mannose-6-phosphate isomerase: CWI88_12655.
2) D-Mannose 6-phosphate <=> D-Mannose 1-phosphate (R01818, EC 5.4.2.8). Catalysed by phosphomannomutase: CWI88_07810, CWI88_21755.
3) D-Mannose 1-phosphate => GDP-mannose. GTP + D-Mannose 1-phosphate <=> Diphosphate + GDP-mannose (R00885, EC 2.7.7.13). Catalysed by mannose-1-phosphate guanylyltransferase: CWI88_07805.

Reaction sequence 10
1) alpha-D-Galactose => alpha-D-Galactose 1-phosphate. ATP + alpha-D-Galactose <=> ADP + alpha-D-Galactose 1-phosphate (R01092, EC 2.7.1.6). Catalysed by galactokinase: CWI88_15670.
2) alpha-D-Galactose 1-phosphate => UDP-alpha-D-galactose. UDP-glucose + alpha-D-Galactose 1-phosphate <=> D-Glucose 1-phosphate + UDP-alpha-D-galactose (R00955, EC 2.7.7.12). Catalysed by UDPglucose--hexose-1-phosphate uridylyltransferase: CWI88_15665.

Reaction sequence 11
1) GDP-mannose => GDP-4-dehydro-6-deoxy-D-mannose. GDP-mannose <=> GDP-4-dehydro-6-deoxy-D-mannose + H2O (R00888, EC 4.2.1.47). Catalysed by GDPmannose 4,6-dehydratase: gmd (CWI88_07785).
2) GDP-4-dehydro-6-deoxy-D-mannose => GDP-L-fucose. GDP-L-fucose + NADP+ <=> GDP-4-dehydro-6-deoxy-D-mannose + NADPH + H+ (R05692, EC 1.1.1.271). Catalysed by GDP-L-fucose synthase: CWI88_07790.

Reaction sequence 12
1) UDP-N-acetyl-alpha-D-glucosamine <=> UDP-N-acetyl-D-mannosamine (R00420, EC 5.1.3.14). Catalysed by UDP-N-acetylglucosamine 2-epimerase (non-hydrolysing): CWI88_21960.
2) UDP-N-acetyl-D-mannosamine => UDP-N-acetyl-D-mannosaminouronate. UDP-N-acetyl-D-mannosamine + 2 NAD+ + H2O <=> UDP-N-acetyl-D-mannosaminouronate + 2 NADH + 2 H+ (R03317, EC 1.1.1.336). Catalysed by UDP-N-acetyl-D-mannosaminuronic acid dehydrogenase: CWI88_21955.

Reaction sequence 13 (genes listed for only part of it)
1) Sedoheptulose 7-phosphate <=> D-glycero-alpha-D-manno-Heptose 7-phosphate (R09769, EC 5.3.1.28). Catalysed by D-sedoheptulose 7-phosphate isomerase: gmhA.
2) D-glycero-alpha-D-manno-Heptose 7-phosphate => D-glycero-alpha-D-manno-Heptose 1,7-bisphosphate. Reaction R09770. No gene is listed for this step.
3) D-glycero-alpha-D-manno-Heptose 1,7-bisphosphate => D-glycero-alpha-D-manno-Heptose 1-phosphate. D-glycero-alpha-D-manno-Heptose 1,7-bisphosphate + H2O <=> D-glycero-alpha-D-manno-Heptose 1-phosphate + Orthophosphate (R09771, EC 3.1.3.83). Catalysed by D-glycero-D-manno-heptose 1,7-bisphosphate phosphatase: CWI88_17930.
4) D-glycero-alpha-D-manno-Heptose 1-phosphate => GDP-D-glycero-alpha-D-manno-heptose. Reaction R09772. No gene is listed for this step.

Further reactions
- UDP-N-acetyl-alpha-D-glucosamine => UDP-2-acetamido-4-dehydro-2,6-dideoxyglucose. UDP-N-acetyl-alpha-D-glucosamine <=> UDP-2-acetamido-4-dehydro-2,6-dideoxyglucose + H2O (R10266, EC 4.2.1.135). Catalysed by UDP-N-acetylglucosamine 4,6-dehydratase: CWI88_07845.
- UDP-2-acetamido-4-dehydro-2,6-dideoxyglucose => UDP-2-acetamido-4-amino-2,4,6-trideoxy-alpha-D-glucose. UDP-2-acetamido-4-amino-2,4,6-trideoxy-alpha-D-glucose + 2-Oxoglutarate <=> UDP-2-acetamido-4-dehydro-2,6-dideoxyglucose + L-Glutamate (R04529, EC 2.6.1.34). Catalysed by UDP-4-amino-4,6-dideoxy-N-acetyl-beta-L-idosamine transaminase / UDP-N-acetylbacillosamine transaminase: CWI88_07850.
- UDP-2-acetamido-4-(D-alanylamino)-2,4,6-trideoxy-alpha-D-mannopyranose => 2-Acetamido-4-(D-alanylamino)-2,4,6-trideoxy-D-mannopyranose. UDP-2-acetamido-4-(D-alanylamino)-2,4,6-trideoxy-alpha-D-mannopyranose + H2O <=> 2-Acetamido-4-(D-alanylamino)-2,4,6-trideoxy-D-mannopyranose + UDP (R12559, EC 3.6.1.-). Catalysed by UDP-2,4-diacetamido-2,4,6-trideoxy-beta-L-gulopyranose hydrolase / UDP-2-acetamido-4-(D-alanylamino)-2,4,6-trideoxy-alpha-D-mannopyranose hydrolase: CWI88_07870.
- 1,6-Anhydro-N-acetyl-beta-muramate => N-Acetylmuramic acid 6-phosphate. ATP + 1,6-Anhydro-N-acetyl-beta-muramate + H2O <=> ADP + N-Acetylmuramic acid 6-phosphate (R12755, EC 2.7.1.170). Catalysed by anhydro-N-acetylmuramic acid kinase: CWI88_12770.
- N-Acetyl-D-glucosamine => N-Acetyl-D-glucosamine 6-phosphate. ATP + N-Acetyl-D-glucosamine <=> ADP + N-Acetyl-D-glucosamine 6-phosphate (R01201, EC 2.7.1.59). Catalysed by N-acetylglucosamine kinase: CWI88_13750.
- UDP-glucuronate <=> UDP-D-galacturonate (R01385, EC 5.1.3.6). Catalysed by UDP-glucuronate 4-epimerase: CWI88_07955.
- UDP-glucose <=> UDP-alpha-D-galactose (R00291, EC 5.1.3.2). Catalysed by UDP-glucose 4-epimerase: galE (CWI88_15660).
- D-Glucose 1-phosphate => ADP-glucose. ATP + D-Glucose 1-phosphate <=> Diphosphate + ADP-glucose (R00948, EC 2.7.7.27). Catalysed by glucose-1-phosphate adenylyltransferase: glgC (CWI88_21120).
- alpha-D-Glucose 6-phosphate <=> D-Fructose 6-phosphate (R13199, EC 5.3.1.9). Catalysed by glucose-6-phosphate isomerase: CWI88_01360.
- D-Fructose => D-Fructose 6-phosphate. ATP + D-Fructose <=> ADP + D-Fructose 6-phosphate (R00760, EC 2.7.1.4). Catalysed by fructokinase: CWI88_17555.

This pathway is Biosynthesis of nucleotide sugars - Enterobacter cancerogenus.
KEGG pathway ecan01250
Class: Pathway map

Modules complete in this genome
- CMP-KDO biosynthesis, ribulose-5P => CMP-KDO (M00063)
- ADP-LDmanHep biosynthesis, sedoheptulose-7P => ADP-LDmanHep (M00064)
- UDP-Glc biosynthesis, Glc => UDP-Glc (M00549)
- Und-P-alpha-L-Ara4N biosynthesis, UDP-Glc => UDP-L-Ara4FN => Und-P-alpha-L-Ara4N (M00761)
- UDP-Gal biosynthesis, Gal => UDP-Gal (M00554)
- UDP-L-FucNAc biosynthesis, UDP-GlcNAc => UDP-L-FucNAc (M00923)
- UDP-GlcNAc biosynthesis, prokaryotes, Fru-6P => UDP-GlcNAc (M00909)
- UDP-MurNAc biosynthesis, Fru-6P => UDP-MurNAc (M00995)
- GDP-L-Fuc biosynthesis, GDP-Man => GDP-L-Fuc (M01016)
- UDP-GlcA/GalA biosynthesis, UDP-Glc => UDP-GlcA => UDP-GalA (M00999)
- UDP-ManNAcA biosynthesis, UDP-GlcNAc => UDP-ManNAcA (M01014)
- CMP-8eLeg5Ac7Ac biosynthesis, UDP-GlcNAc => CMP-8eLeg5Ac7Ac (M01008)
- dTDP-D-Fuc4NAc biosynthesis, Glc-1P => dTDP-D-Fuc4NAc (M01025)
- GDP-Man biosynthesis, Fru-6P => GDP-Man (M01000)
